AGORA 1.03 Acinetobacter haemolyticus NIPH 261: Pyruvate metabolism
Organism: Acinetobacter haemolyticus NIPH 261
11 reactions and 18 genes.

reaction | equation | compartment | EC | gene rule | PMID
aldehyde dehydrogenase (aminoacetaldehyde, nad[c]) | Aminoacetaldehyde + Water + Nicotinamide adenine dinucleotide <-> Glycine + 2 proton + Nicotinamide adenine dinucleotide - reduced | cytosol | - | g.31235.CDS.591 or g.31235.CDS.2004 or g.31235.CDS.1369 | -
acetaldehyde dehydrogenase (acetylating) | acetaldehyde + Coenzyme A + Nicotinamide adenine dinucleotide <-> Acetyl-CoA + proton + Nicotinamide adenine dinucleotide - reduced | cytosol | 1.2.1.10 | - | -
Acetyl-CoA:carbon-dioxide ligase (ADP-forming) | Acetyl-CoA + Carboxybiotin-carboxyl-carrier protein -> Holocarboxylase (biotin covalent bound to Lys residue of apoC) + Malonyl-CoA | cytosol | - | g.31235.CDS.486 and g.31235.CDS.3205 | -
phosphotransacetylase | Acetyl-CoA + hydrogenphosphate <-> Acetyl phosphate + Coenzyme A | cytosol | 2.3.1.8 | g.31235.CDS.798 | -
acetate kinase | acetate + ATP <-> Acetyl phosphate + ADP | cytosol | 2.7.2.1, 2.7.2.15 | g.31235.CDS.173 | -
2-Oxogluterate synthase | carbon dioxide + Nicotinamide adenine dinucleotide - reduced + Succinyl-CoA -> 2-Oxoglutarate + Coenzyme A + Nicotinamide adenine dinucleotide | cytosol | - | 1217986.3.peg.1104 or 1217986.3.peg.1105 or 1217986.3.peg.1106 | -
alcohol dehydrogenase (glycerol) | D-Glyceraldehyde + proton + Nicotinamide adenine dinucleotide - reduced <-> Glycerol + Nicotinamide adenine dinucleotide | cytosol | 1.1.1.21, 1.1.1.72 | g.31235.CDS.2678 or g.31235.CDS.1521 or g.31235.CDS.41 or g.31235.CDS.2363 | -
Malic Enzyme (NADP) | (S)-malate(2-) + Nicotinamide adenine dinucleotide phosphate -> carbon dioxide + Nicotinamide adenine dinucleotide phosphate - reduced + pyruvate | cytosol | 1.1.1.40 | g.31235.CDS.2770 | -
phosphoenolpyruvate carboxylase | carbon dioxide + Water + Phosphoenolpyruvate -> proton + Oxaloacetate + hydrogenphosphate | cytosol | 4.1.1.31 | g.31235.CDS.111 | -
Hydroxyacylglutathione Hydrolase | Water + (R)-S-lactoylglutathionate(1-) -> Reduced glutathione + proton + (R)-lactate | cytosol | 3.1.2.6 | g.31235.CDS.2629 | -
Lactoylglutathione Lyase | Reduced glutathione + methylglyoxal -> (R)-S-lactoylglutathionate(1-) | cytosol | 4.4.1.5 | g.31235.CDS.1693 | -